Cell wall biosynthesis in Methanobrevibacter ruminantium M1
Subsystem of Methanobrevibacter ruminantium M1 (igem-waterloo/uwaterloo-igem-2024), a genome-scale metabolic model of Methanobrevibacter ruminantium M1. It holds 42 reactions and 21 genes.

- N-Acetyl-beta-D-mannosaminyl-1,4-N-acetyl-D- glucosaminyldiphosphoundecaprenol + 45 CDPglycerol ⇌ 45 CMP + 45 proton + Prenol-45n teichoic acid in the cytoplasm. CDP-glycerol polyglycerophosphate glycerophosphotransferase, encoded by unknown gene and (g.224117.CDS.2211 or g.224117.CDS.2021 or g.224117.CDS.1461 or g.224117.CDS.2157).
- 45 D-alanine + 45 ATP + Prenol-45n teichoic acid → 45 AMP + 45 Water + 45 Diphosphate + Prenol-45n teichoic acid-alanine substituted in the cytoplasm. D-alanine-polyphosphoribitol ligase, encoded by unknown gene and g.224117.CDS.716 and unknown genes.
- Peptidoglycan polymer (n-1 subunits) + Prenol-45n teichoic acid-alanine substituted ⇌ glycerol teichoic acid (n=45), linked, D-ala substituted + Undecaprenyl phosphate in the cytoplasm. Teichoic acid D-alanine substituted export, encoded by (g.224117.CDS.1932 or g.224117.CDS.1369) and unknown gene.
- UDP-N-acetyl-alpha-D-glucosamine(2-) + Undecaprenyl phosphate → UMP + Undecaprenyl diphospho N-acetyl-glucosamine in the cytoplasm. UDP-N-acetylglucosamine:undecaprenylphosphate N-acetylglucosamine -1-phosphate transferase, encoded by g.224117.CDS.279 or g.224117.CDS.1553.
- Undecaprenyl phosphate + UDP-N-acetylmuramoyl-L-alanyl-D-glutamyl-meso-2,6-diaminopimeloyl-D-alanyl-D-alanine → Undecaprenyl-diphospho-N-acetylmuramoyl-L-alanyl-D-glutamyl-meso-2,6-diaminopimeloyl-D-alanyl-D-alanine + UMP in the cytoplasm. phospho-N-acetylmuramoyl-pentapeptide-transferase (meso-2,6-diaminopimelate) (EC 2.7.8.13), encoded by unknown gene.
- UDP-N-acetyl-alpha-D-glucosamine(2-) + Undecaprenyl-diphospho-N-acetylmuramoyl-L-alanyl-D-glutamyl-meso-2,6-diaminopimeloyl-D-alanyl-D-alanine → proton + Undecaprenyl-diphospho-N-acetylmuramoyl-(N-acetylglucosamine)-L-ala-D-glu-meso-2,6-diaminopimeloyl-D-ala-D-ala + UDP in the cytoplasm. UDP-N-acetylglucosamine-N-acetylmuramyl-(pentapeptide)pyrophosphoryl-undecaprenol N-acetylglucosamine transferase (EC 2.4.1.227), encoded by unknown gene.
- ATP + Ammonium + Undecaprenyl-diphospho-N-acetylmuramoyl-(N-acetylglucosamine)-L-ala-D-glu-meso-2,6-diaminopimeloyl-D-ala-D-ala → ADP + proton + hydrogenphosphate + Undecaprenyl-diphospho-N-acetylmuramoyl-(N-acetylglucosamine)-L-alanyl-D-glutaminyl-meso-2,6-diaminopimeloyl-D-alanyl-D-alanine in the cytoplasm. glutamine synthetase (uaagmda) (EC 6.3.1.2), encoded by g.224117.CDS.54 or g.224117.CDS.2012.
- Peptidoglycan polymer (n-1 subunits) + proton + Undecaprenyl-diphospho-N-acetylmuramoyl-(N-acetylglucosamine)-L-ala-D-glu-meso-2,6-diaminopimeloyl-D-ala-D-ala → Peptidoglycan polymer (n subunits) + carbon dioxide + Undecaprenyl diphosphate in the cytoplasm. Peptidoglycan subunit synthesis, encoded by unknown gene.
- Water + Undecaprenyl diphosphate → proton + hydrogenphosphate + Undecaprenyl phosphate in the cytoplasm. undecaprenyl-diphosphatase, encoded by g.224117.CDS.2130.
- Peptidoglycan polymer (n-1 subunits) + Prenol-45n teichoic acid-glucose substituted ⇌ glycerol teichoic acid (n=45), linked, glucose substituted + Undecaprenyl phosphate in the cytoplasm. Teichoic acid glucose substituted export, encoded by unknown gene and (g.224117.CDS.1932 or g.224117.CDS.1369).
- Peptidoglycan polymer (n-1 subunits) + Prenol-45n teichoic acid ⇌ glycerol teichoic acid (n=45), linked, unsubstituted + Undecaprenyl phosphate in the cytoplasm. Teichoic acid unsubstituted export, encoded by unknown gene and (g.224117.CDS.1932 or g.224117.CDS.1369).
- Ethanolamine → acetaldehyde + Ammonium in the cytoplasm. Ethanolamine ammonia-lyase (EC 4.3.1.7), encoded by g.224117.CDS.573.
- Ethanolamine + hydrogenphosphate → (2-Aminoethyl)phosphonate + Hydrogen peroxide in the cytoplasm. Ethanolamine phosphorylase, encoded by g.224117.CDS.1750.
- Acetyl-CoA + D-Glucosamine 1-phosphate → N-Acetyl-D-glucosamine 1-phosphate + Coenzyme A + proton in the cytoplasm. glucosamine-1-phosphate N-acetyltransferase (EC 2.3.1.157, 2.3.1.4), no gene assigned.
- ATP + Ammonium + Undecaprenyl-diphospho-N-acetylmuramoyl-(N-acetylglucosamine)-L-alanyl-D-glutamyl-L-lysyl-D-alanyl-D-alanine → ADP + proton + hydrogenphosphate + Undecaprenyl-diphospho-N-acetylmuramoyl-(N-acetylglucosamine)-L-alanyl-D-glutaminyl-L-lysyl-D-alanyl-D-alanine in the cytoplasm. glutamine synthetase (uaaAgld) (EC 6.3.1.2), encoded by g.224117.CDS.54 or g.224117.CDS.2012.
- ATP + Ammonium + Undecaprenyl-diphospho-N-acetylmuramoyl-(N-acetylglucosamine)-L-alanyl-gamma-D-glutamyl-L-lysyl-D-alanyl-D-alanine → ADP + proton + hydrogenphosphate + Undecaprenyl-diphospho-N-acetylmuramoyl-(N-acetylglucosamine)-L-alanyl-D-isoglutaminyl-L-lysyl-D-alanyl-D-alanine in the cytoplasm. glutamine synthetase (uaaGgla) (EC 6.3.1.2, 6.3.5.-), encoded by g.224117.CDS.2012 or g.224117.CDS.54.
- D-Glucosamine 1-phosphate ⇌ D-Glucosamine 6-phosphate in the cytoplasm. phosphoglucosamine mutase (EC 5.4.2.10), encoded by g.224117.CDS.184.
- dTDP-4-dehydro-6-deoxy-alpha-D-glucose(2-) → dTDP-4-dehydro-6-deoxy-L-mannose(2-) in the cytoplasm. DTDP-4-Dehydrorhamnose 3, 5-Epimerase (EC 5.1.3.13), encoded by g.224117.CDS.930 or g.224117.CDS.1233.
- 24 CDPglycerol + Diglucosyl-1,2 dimyristoylglycerol ⇌ 24 CMP + 24 proton + Myristoyllipoteichoic acid (n=24), linked, unsubstituted in the cytoplasm. myristoyl-lipoteichoic acid synthesis (n=24), linked, unsubstituted, encoded by g.224117.CDS.2157 or g.224117.CDS.2211 or g.224117.CDS.1461 or g.224117.CDS.2021.
- Myristoyllipoteichoic acid (n=24), linked, unsubstituted + 24 UDP-N-acetyl-alpha-D-glucosamine(2-) ⇌ 24 proton + Myristoyllipoteichoic acid (n=24), linked, N-acetyl-D-glucosamine + 24 UDP in the cytoplasm. myristoyl-lipoteichoic acid synthesis (n=24), linked, N-acetylglucosamine substituted, encoded by g.224117.CDS.1553 or g.224117.CDS.279.
- 24 CDPglycerol + Diglucosyl-1,2 dipalmitoylglycerol ⇌ 24 CMP + 24 proton + Palmitoyllipoteichoic acid (n=24), linked, unsubstituted in the cytoplasm. palmitoyl-lipoteichoic acid synthesis (n=24), linked, unsubstituted, encoded by g.224117.CDS.2157 or g.224117.CDS.2021 or g.224117.CDS.2211 or g.224117.CDS.1461.
- Palmitoyllipoteichoic acid (n=24), linked, unsubstituted + 24 UDP-N-acetyl-alpha-D-glucosamine(2-) ⇌ 24 proton + Palmitoyllipoteichoic acid (n=24), linked, N-acetyl-D-glucosamine + 24 UDP in the cytoplasm. palmitoyl-lipoteichoic acid synthesis (n=24), linked, N-acetylglucosamine substituted, encoded by g.224117.CDS.1553 or g.224117.CDS.279.
- 24 CDPglycerol + Diglucosyl-1,2 distearoylglycerol ⇌ 24 CMP + 24 proton + Stearoyllipoteichoic acid (n=24), linked, unsubstituted in the cytoplasm. stearoyl-lipoteichoic acid synthesis (n=24), linked, unsubstituted, encoded by g.224117.CDS.2157 or g.224117.CDS.2211 or g.224117.CDS.1461 or g.224117.CDS.2021.
- Stearoyllipoteichoic acid (n=24), linked, unsubstituted + 24 UDP-N-acetyl-alpha-D-glucosamine(2-) ⇌ 24 proton + Stearoyllipoteichoic acid (n=24), linked, N-acetyl-D-glucosamine + 24 UDP in the cytoplasm. stearoyl-lipoteichoic acid synthesis (n=24), linked, N-acetylglucosamine substituted, encoded by g.224117.CDS.279 or g.224117.CDS.1553.
- 24 CDPglycerol + Diglucosyl-1,2 dianteisopentadecanoylglycerol ⇌ Anteisopentadecanoyllipoteichoic acid (n=24), linked, unsubstituted + 24 CMP + 24 proton in the cytoplasm. anteisopentadecanoyl-lipoteichoic acid synthesis (n=24), linked, unsubstituted, encoded by g.224117.CDS.2157 or g.224117.CDS.2211 or g.224117.CDS.1461 or g.224117.CDS.2021.
- Anteisopentadecanoyllipoteichoic acid (n=24), linked, unsubstituted + 24 UDP-N-acetyl-alpha-D-glucosamine(2-) ⇌ Anteisopentadecanoyllipoteichoic acid (n=24), linked, N-acetyl-D-glucosamine + 24 proton + 24 UDP in the cytoplasm. anteisopentadecanoyl-lipoteichoic acid synthesis (n=24), linked, N-acetylglucosamine substituted, encoded by g.224117.CDS.279 or g.224117.CDS.1553.
- 24 CDPglycerol + Diglucosyl-1,2 dianteisoheptadecanoylglycerol ⇌ Anteisoheptadecanoyllipoteichoic acid (n=24), linked, unsubstituted + 24 CMP + 24 proton in the cytoplasm. anteisoheptadecanoyl-lipoteichoic acid synthesis (n=24), linked, unsubstituted, encoded by g.224117.CDS.2157 or g.224117.CDS.1461 or g.224117.CDS.2211 or g.224117.CDS.2021.
- Anteisoheptadecanoyllipoteichoic acid (n=24), linked, unsubstituted + 24 UDP-N-acetyl-alpha-D-glucosamine(2-) ⇌ Anteisoheptadecanoyllipoteichoic acid (n=24), linked, N-acetyl-D-glucosamine + 24 proton + 24 UDP in the cytoplasm. anteisoheptadecanoyl-lipoteichoic acid synthesis (n=24), linked, N-acetylglucosamine substituted, encoded by g.224117.CDS.279 or g.224117.CDS.1553.
- 24 CDPglycerol + Diglucosyl-1,2 diisotetradecanoylglycerol ⇌ 24 CMP + 24 proton + Isotetradecanoyllipoteichoic acid (n=24), linked, unsubstituted in the cytoplasm. isotetradecanoyl-lipoteichoic acid synthesis (n=24), linked, unsubstituted, encoded by g.224117.CDS.1461 or g.224117.CDS.2211 or g.224117.CDS.2021 or g.224117.CDS.2157.
- Isotetradecanoyllipoteichoic acid (n=24), linked, unsubstituted + 24 UDP-N-acetyl-alpha-D-glucosamine(2-) ⇌ 24 proton + Isotetradecanoyllipoteichoic acid (n=24), linked, N-acetyl-D-glucosamine + 24 UDP in the cytoplasm. isotetradecanoyl-lipoteichoic acid synthesis (n=24), linked, N-acetylglucosamine substituted, encoded by g.224117.CDS.279 or g.224117.CDS.1553.
- 24 CDPglycerol + Diglucosyl-1,2 diisopentadecanoylglycerol ⇌ 24 CMP + 24 proton + Isopentadecanoyllipoteichoic acid (n=24), linked, unsubstituted in the cytoplasm. isopentadecanoyl-lipoteichoic acid synthesis (n=24), linked, unsubstituted, encoded by g.224117.CDS.2157 or g.224117.CDS.2211 or g.224117.CDS.1461 or g.224117.CDS.2021.
- Isopentadecanoyllipoteichoic acid (n=24), linked, unsubstituted + 24 UDP-N-acetyl-alpha-D-glucosamine(2-) ⇌ 24 proton + Isopentadecanoyllipoteichoic acid (n=24), linked, N-acetyl-D-glucosamine + 24 UDP in the cytoplasm. isopentadecanoyl-lipoteichoic acid synthesis (n=24), linked, N-acetylglucosamine substituted, encoded by g.224117.CDS.1553 or g.224117.CDS.279.
- 24 CDPglycerol + Diglucosyl-1,2 diisohexadecanoylglycerol ⇌ 24 CMP + 24 proton + Isohexadecanoyllipoteichoic acid (n=24), linked, unsubstituted in the cytoplasm. isohexadecanoyl-lipoteichoic acid synthesis (n=24), linked, unsubstituted, encoded by g.224117.CDS.2157 or g.224117.CDS.1461 or g.224117.CDS.2211 or g.224117.CDS.2021.
- Isohexadecanoyllipoteichoic acid (n=24), linked, unsubstituted + 24 UDP-N-acetyl-alpha-D-glucosamine(2-) ⇌ 24 proton + Isohexadecanoyllipoteichoic acid (n=24), linked, N-acetyl-D-glucosamine + 24 UDP in the cytoplasm. isohexadecanoyl-lipoteichoic acid synthesis (n=24), linked, N-acetylglucosamine substituted, encoded by g.224117.CDS.1553 or g.224117.CDS.279.
- 24 CDPglycerol + Diglucosyl-1,2 diisoheptadecanoylglycerol ⇌ 24 CMP + 24 proton + Isoheptadecanoyllipoteichoic acid (n=24), linked, unsubstituted in the cytoplasm. isoheptadecanoyl-lipoteichoic acid synthesis (n=24), linked, unsubstituted, encoded by g.224117.CDS.2157 or g.224117.CDS.2211 or g.224117.CDS.1461 or g.224117.CDS.2021.
- Isoheptadecanoyllipoteichoic acid (n=24), linked, unsubstituted + 24 UDP-N-acetyl-alpha-D-glucosamine(2-) ⇌ 24 proton + Isoheptadecanoyllipoteichoic acid (n=24), linked, N-acetyl-D-glucosamine + 24 UDP in the cytoplasm. isoheptadecanoyl-lipoteichoic acid synthesis (n=24), linked, N-acetylglucosamine substituted, encoded by g.224117.CDS.1553 or g.224117.CDS.279.
- proton + Nicotinamide adenine dinucleotide phosphate - reduced + UDP-N-acetyl-3-O-(1-carboxyvinyl)-D-glucosamine → Nicotinamide adenine dinucleotide phosphate + UDP-N-acetylmuramate in the cytoplasm. UDP-N-acetylenolpyruvoylglucosamine reductase (EC 1.3.1.98), encoded by unknown gene.
- L-alanine + ATP + UDP-N-acetylmuramate → ADP + proton + hydrogenphosphate + UDP-N-acetylmuramoyl-L-alanine in the cytoplasm. UDP-N-acetylmuramoyl-L-alanine synthetase (EC 6.3.2.8), encoded by g.224117.CDS.2052.
- ATP + D-Glutamate + UDP-N-acetylmuramoyl-L-alanine → ADP + proton + hydrogenphosphate + UDP-N-acetylmuramoyl-L-alanyl-D-glutamate in the cytoplasm. UDP-N-acetylmuramoyl-L-alanyl-D-glutamate synthetase (EC 6.3.2.9), encoded by g.224117.CDS.2009.
- meso-2,6-Diaminoheptanedioate + ATP + UDP-N-acetylmuramoyl-L-alanyl-D-glutamate → ADP + proton + hydrogenphosphate + UDP-N-acetylmuramoyl-L-alanyl-D-gamma-glutamyl-meso-2,6-diaminopimelate in the cytoplasm. UDP-N-acetylmuramoyl-L-alanyl-D-glutamyl-meso-2,6-diaminopimelate synthetase (EC 6.3.2.13), encoded by g.224117.CDS.1617.
- D-Alanyl-D-alanine + ATP + UDP-N-acetylmuramoyl-L-alanyl-D-gamma-glutamyl-meso-2,6-diaminopimelate → ADP + proton + hydrogenphosphate + UDP-N-acetylmuramoyl-L-alanyl-D-glutamyl-meso-2,6-diaminopimeloyl-D-alanyl-D-alanine in the cytoplasm. UDP-N-acetylmuramoyl-L-alanyl-D-glutamyl-meso-2,6-diaminopimeloyl-D-alanyl-D-alanine synthetase (EC 6.3.2.10), encoded by unknown gene.
- Farnesyl diphosphate + 8 Isopentenyl diphosphate → 8 Diphosphate + Undecaprenyl diphosphate in the cytoplasm. Undecaprenyl diphosphate synthase (EC 2.5.1, 2.5.1.31, 2.5.1.), encoded by g.224117.CDS.1604.